NAD/NADH phosphorylation and dephosphorylation in an organism or community that the file does not name
Subsystem of Soybean_GSMM (LucianaMartins26/DielModels), a genome-scale metabolic model of an organism or community that the file does not name. It holds 4 reactions and 4 genes.
The model file names no subsystems; reactions are grouped by the subsystem or pathway that their identifiers have in BiGG, VMH, KEGG or MetaCyc, so a group may be only a fragment of its pathway.

1. ATP:NADH 2'-phosphotransferase (NADH-KINASE-RXN_c)
   ATP + NADH -> ADP + NADPH + H+  (cytosol)
   Genes: GN7V-46433 or GN7V-57939 or GN7V-44190 or GN7V-59823

2. ATP:NADH 2'-phosphotransferase (NADH-KINASE-RXN_x)
   ATP + NADH -> ADP + NADPH + H+  (compartment x)
   Genes: GN7V-46433 or GN7V-57939 or GN7V-44190 or GN7V-59823

3. NADPH:NAD+ oxidoreductase (B-specific) (PYRNUTRANSHYDROGEN-RXN_c)
   NADPH + NAD -> NADH + NADP+  (cytosol)

4. RXN-7703 (RXN-7703_c)
   NADPH + H2O -> NADH + phosphate  (cytosol)